Nucleotides in an organism or community that the file does not name
Subsystem of SRR9220722.asm1 (Gibbons-Lab/2021_microbiome_course_data), a genome-scale metabolic model of an organism or community that the file does not name. It holds 7 reactions and 7 genes.
The model file names no subsystems; reactions are grouped by the subsystem or pathway that their identifiers have in BiGG, VMH, KEGG or MetaCyc, so a group may be only a fragment of its pathway.

reaction | equation | compartment | EC | gene rule | PMID
Adenylate kinase (d form) | DAMP + DATP <-> 2 DADP | cytosol | - | k141_105_20 | -
3'-Phospho-5'-adenylyl sulfate 3'-phosphohydrolase | H2O + 3'-Phosphoadenylyl sulfate -> Adenosine 5'-phosphosulfate + Phosphate | cytosol | 3.1.3.7 | k141_47_54 | -
Adenylate kinase | CMP + CTP <-> 2 CDP | cytosol | - | k141_105_20 | -
Adenylate kinase | CTP + DCMP <-> CDP + DCDP | cytosol | - | k141_105_20 | -
Nucleoside-diphosphatase (dUDP) | DUDP + H2O -> DUMP + H+ + Phosphate | cytosol | 3.6.1.23 | k141_127_17 | -
Nucleoside-diphosphate kinase (ATP dIDP) | ATP + DIDP; 2'-deoxyinosine-5'-diphosphate(3-) <-> ADP + DITP(4-) | cytosol | 2.7.4.6 | k141_1_70 | -
Sulfate adenylyltransferase | ATP + H+ + Sulfate -> Adenosine 5'-phosphosulfate + Diphosphate | cytosol | 2.7.7.4 | k141_96_249 or (k141_96_247 and k141_96_248) | -